EMBL GEMs Clostridium phoceensis GD3, a genome-scale metabolic model of Clostridium phoceensis GD3: subsystems with one or two reactions
The model file names no subsystems; reactions are grouped by the subsystem or pathway that their identifiers have in BiGG, VMH, KEGG or MetaCyc, so a group may be only a fragment of its pathway.

1. Dehydrogluconokinase, EC 2.7.1.13
   ATP + 2 H+ + 2-Dehydro-D-gluconate => ADP + 6-Phospho-2-dehydro-D-gluconate  (cytosol)
   Genes: WP_050623525.1
2. Phosphogluconate 2 dehydrogenase, EC 1.1.1.43
   NADPH + 6-Phospho-2-dehydro-D-gluconate <=> 6-Phospho-D-gluconate + 2 H+ + NADP+  (cytosol)
   Genes: WP_050622842.1
Subsystem: Glycolysis

1. HPA permease
   H+ [periplasm] + 3 Hydroxyphenylacetic acid [periplasm] => H+ [cytosol] + 3 Hydroxyphenylacetic acid [cytosol]
   Genes: WP_050625047.1
2. HPA monooxygenase, EC 1.14.14.9
   H+ + NADH + O2 + 3 Hydroxyphenylacetic acid => H2O + NAD+ + 3-4-Dihydroxyphenylacetate  (cytosol)
Subsystem: Aromatic Acid Breakdown

1. 3-oxoadipyl-CoA thiolase, EC 2.3.1.174
   CoA + 3-Oxoadipyl-CoA => Acetyl-CoA + Succinyl-CoA  (cytosol)
   Genes: WP_050623023.1
Subsystem: Benzoate degradation

1. 5 carboxymethyl 2 hydroxymuconate delta isomerase, EC 5.3.3.10
   5-Carboxymethyl-2-hydroxymuconate => 5-Carboxy-2-oxohept-3-enedioate  (cytosol)
2. 2-hydroxyhepta-2,4-diene-1,7-dioate isomerase
   2-Hydroxyhepta-2-4-dienedioate <=> 2-Oxohept-3-ene-1,7-dioate  (cytosol)
   Genes: WP_050622732.1
Subsystem: Tyrosine metabolism

1. Adenylate kinase (d form)
   DAMP + DATP <=> 2 DADP  (cytosol)
   Genes: WP_050625386.1
Subsystem: Nucleotides

1. 4 amino 5 hydroxymethyl 2 methylpyrimidine synthetase
   5-amino-1-(5-phospho-D-ribosyl)imidazole + 2 H+ => 4-Amino-5-hydroxymethyl-2-methylpyrimidine + Glycolaldehyde + Phosphate  (cytosol)
   Genes: WP_050623795.1
2. Thiaminase, EC 3.5.99.2
   H2O + Thiamin => 4-Amino-5-hydroxymethyl-2-methylpyrimidine + 4-Methyl-5-(2-hydroxyethyl)-thiazole + H+  (cytosol)
Subsystem: Thiamine metabolism

1. Phosphoribosylaminoimidazole carboxylase, EC 4.1.1.21
   5-amino-1-(5-phospho-D-ribosyl)imidazole + CO2 <=> 5-amino-1-(5-phospho-D-ribosyl)imidazole-4-carboxylate + H+  (cytosol)
   Genes: WP_050623564.1
Subsystem: IMP Biosynthesis

1. Aldehyde dehydrogenase (indole-3-acetaldehyde, NAD), EC 1.2.1.3
   H2O + NAD+ + Indole 3 acetaldehyde => 2 H+ + NADH + Indole 3 acetate  (cytosol)
   Genes: WP_050624605.1
2. Tryptophan transaminase, EC 2.6.1.27
   2-Oxoglutarate + L-Tryptophan <=> L-Glutamate + Indolepyruvate  (cytosol)
   Genes: WP_050622585.1 or WP_050623267.1 or WP_050623597.1 or WP_050624899.1
Subsystem: Tryptophan metabolism

1. Allantoin transport in via proton symport
   Allantoin [extracellular space] + H+ [extracellular space] <=> Allantoin [cytosol] + H+ [cytosol]
2. Deoxyguanosine kinase, EC 2.7.1.113, 2.7.1.145, 2.7.1.74
   ATP + Deoxyguanosine => ADP + DGMP + H+  (cytosol)
Subsystem: Purine metabolism

1. Anthranilate synthase 2, EC 4.1.3.27
   Chorismate + Ammonium => Anthranilate + H+ + H2O + Pyruvate  (cytosol)
   Genes: WP_050625034.1 and WP_050625503.1
Subsystem: Phenylalanine, tyrosine and tryptophan biosynthesis

1. Betaine-aldehyde dehydrogenase, EC 1.2.1.8
   Betaine aldehyde + H2O + NADP+ => Glycine betaine + 2 H+ + NADPH  (cytosol)
Subsystem: Alternate Carbon and Nitrogen source, Amines and Polyamines Metabolism

1. Cellobiose phosphorylase, EC 2.4.1.20
   Phosphate + Cellobiose <=> D-Glucose 1-phosphate + D-Glucose  (cytosol)
   Genes: WP_082203595.1
Subsystem: Cellulose Metabolism

1. Choline dehydrogenase, EC 1.1.1.1
   Choline + NAD+ => Betaine aldehyde + H+ + NADH  (cytosol)
   Genes: WP_050622626.1
2. G glutamyltransferase, EC 2.3.2.2
   L-Alanine + Reduced glutathione => Cys-Gly + 5 L Glutamyl L alanine  (cytosol)
   Genes: WP_050623593.1
Subsystem: Other Amino Acid Metabolism

1. DCMP deaminase, EC 3.5.4.12
   DCMP + H+ + H2O <=> DUMP + Ammonium  (cytosol)
   Genes: WP_050623299.1
Subsystem: Pyrimidine metabolism

1. 2-dehydro-3-deoxy-D-gluconate transport via proton symport, reversible
   2-Dehydro-3-deoxy-D-gluconate [extracellular space] + H+ [extracellular space] <=> 2-Dehydro-3-deoxy-D-gluconate [cytosol] + H+ [cytosol]
Subsystem: Secondary transporters

1. FAO10
   ATP + 9 CoA + 7 FAD + 8 H2O + 8 NAD+ + Octadecenoate (n-C18:1) => 9 Acetyl-CoA + AMP + 7 FADH2 + 8 H+ + 8 NADH + Diphosphate  (cytosol)
2. FAO11
   ATP + 8 CoA + 6 FAD + 7 H2O + Hexadecenoate (n-C16:1) + 7 NAD+ => 8 Acetyl-CoA + AMP + 6 FADH2 + 7 H+ + 7 NADH + Diphosphate  (cytosol)
Subsystem: Fatty Acid Metabolism

1. D Fructose 1 phosphate D glyceraldehyde 3 phosphate lyase, EC 4.1.2.13
   D-Fructose 1-phosphate <=> Dihydroxyacetone phosphate + D-Glyceraldehyde  (cytosol)
   Genes: WP_050623061.1
2. Mannose 1 phosphate guanylyltransferase, EC 2.7.7.13
   GTP + H+ + D-Mannose 1-phosphate => GDP-D-mannose + Diphosphate  (cytosol)
   Genes: WP_050622893.1
Subsystem: Fructose and mannose metabolism

1. Beta-fructofuranosidase
   H2O + Alpha,alpha'-Trehalose 6-phosphate => D-Fructose + D-Glucose 6-phosphate  (cytosol)
2. Alpha glucosidase, EC 3.2.1.20
   H2O + Maltose => 2 D-Glucose  (cytosol)
   Genes: WP_050623413.1
Subsystem: Starch and sucrose metabolism

1. Galactose 1 phosphate uridylyltransferase, EC 2.7.7.64
   Alpha-D-Galactose 1-phosphate + H+ + UTP <=> Diphosphate + UDPgalactose  (cytosol)
Subsystem: Galactose metabolism

1. GGLUCT2
   5 L Glutamyl L alanine => L-Alanine + 5-Oxoproline  (cytosol)
Subsystem: Membrane Metabolism

1. Hydroxymethylglutaryl-CoA lyase, EC 4.1.3.4
   Hydroxymethylglutaryl CoA => Acetoacetate + Acetyl-CoA  (cytosol)
   Genes: WP_050625395.1
Subsystem: Terpenoid backbone biosynthesis

1. MOTS
   Maltoheptaose => Maltooligosyltrehalose  (cytosol)
2. MOTH
   H2O + Maltooligosyltrehalose => Maltopentaose + Trehalose  (cytosol)
Subsystem: Sugar Metabolism

1. NAPRTase, EC 2.4.2.11
   H+ + Nicotinate + 5-Phospho-alpha-D-ribose 1-diphosphate => Nicotinate D-ribonucleotide + Diphosphate  (cytosol)
   Genes: WP_050623093.1
Subsystem: Nicotinate and nicotinamide metabolism

1. Nucleoside-triphosphatase (ATP), EC 3.6.4.9
   ATP + H2O => ADP + H+ + Phosphate  (cytosol)
   Genes: WP_050622774.1 or WP_050624824.1 or WP_050625058.1 or WP_077138811.1
2. ATP maintenance requirement, EC 3.6.1.15, 3.6.1.3, 3.6.1.5
   ATP + H2O => ADP + H+ + Phosphate  (cytosol)
   Genes: none (spontaneous)
Subsystem: Biomass and maintenance functions

1. NTRARz
   Nitrate + Reduced thioredoxin => H2O + Nitrite + Oxidized thioredoxin  (cytosol)
   Genes: WP_050624351.1
Subsystem: Nitrite metabolism

1. 5-Oxoproline amidohydrolase (ATP-hydrolysing) (ir), EC 3.5.2.9
   ATP + 2 H2O + 5-Oxoproline => ADP + L-Glutamate + H+ + Phosphate  (cytosol)
   Genes: WP_050625041.1
Subsystem: Glutathione metabolism

1. Propionyl-CoA carboxylase, EC 6.4.1.3
   ATP + Bicarbonate + Propanoyl-CoA => ADP + H+ + (S)-Methylmalonyl-CoA + Phosphate  (cytosol)
   Genes: WP_050623938.1
Subsystem: Propanoate metabolism

1. Polyphosphate kinase
   ATP + Diphosphate => ADP + Inorganic triphosphate  (cytosol)
   Genes: WP_050623495.1 or WP_050623935.1
2. Polyphosphate kinase
   ATP + Phosphate => ADP + Diphosphate  (cytosol)
   Genes: WP_050623935.1
Subsystem: Respiration

1. Phosphoribosylaminoimidazole synthetase, EC 6.3.3.1
   ATP + 2-(Formamido)-N1-(5-phospho-D-ribosyl)acetamidine => ADP + 5-amino-1-(5-phospho-D-ribosyl)imidazole + H+ + Phosphate  (cytosol)
   Genes: WP_050623561.1
Subsystem: Nucleotides and nucleic acids

1. Phosphoribulokinase, EC 2.7.1.19
   ATP + D-Ribulose 5-phosphate => ADP + H+ + D-Ribulose 1,5-bisphosphate  (cytosol)
Subsystem: Calvin cycle/Pentose phosphate pathway

1. Pyridoxine oxidase, EC 1.4.3.5
   O2 + Pyridoxine => Hydrogen peroxide + Pyridoxal  (cytosol)
   Genes: WP_082203661.1
Subsystem: Vitamin B6 metabolism

1. Ribulose-bisphosphate carboxylase, EC 4.1.1.39
   O2 + D-Ribulose 1,5-bisphosphate => 2-Phosphoglycolate + 3-Phospho-D-glycerate + 2 H+  (cytosol)
Subsystem: Carbon fixation

1. Serine-pyruvate aminotransferase, EC 2.6.1.51
   Pyruvate + L-Serine <=> L-Alanine + Hydroxypyruvate  (cytosol)
Subsystem: Alanine, aspartate and glutamate metabolism

1. Succinate transport via ABC system
   ATP [cytosol] + H2O [cytosol] + Succinate [extracellular space] => ADP [cytosol] + H+ [cytosol] + Phosphate [cytosol] + Succinate [cytosol]
   Genes: WP_050623517.1
Subsystem: SUCC transport

1. L-threonine transport via ABC system
   ATP [cytosol] + H2O [cytosol] + L-Threonine [extracellular space] => ADP [cytosol] + H+ [cytosol] + Phosphate [cytosol] + L-Threonine [cytosol]
   Genes: WP_050623453.1 and WP_050623455.1 and WP_050623456.1 and WP_050625144.1 and WP_077138707.1
Subsystem: ATP-driven transport

1. UDP-N-acetyl-D-glucosamine 2-epimerase (Hydrolysis), EC 5.1.3.7
   H2O + UDP-N-acetyl-D-glucosamine => N-Acetyl-D-mannosamine + H+ + UDP  (cytosol)
   Genes: WP_050624637.1
Subsystem: Aminosugar metabolism